# Cardiolipin Biosynthesis CL(i-13:0/a-17:0/a-13:0/i-13:0) (SMP0055933, PW056850)

Organism: Homo sapiens
Category: Disease

## Reactions
1. NADH + Dihydroxyacetone phosphate + Hydrogen Ion => NAD + Glycerol 3-phosphate; catalyst: Glycerol-3-phosphate dehydrogenase [NAD(+)], cytoplasmic (GPD1)
2. Isotridecanoyl-CoA + Glycerol 3-phosphate => Coenzyme A + LPA(i-13:0/0:0); catalyst: Glycerol-3-phosphate acyltransferase 1, mitochondrial (GPAM)
3. Anteisoheptadecanoyl-CoA + LPA(i-13:0/0:0) => Coenzyme A + PA(i-13:0/a-17:0); catalyst: 1-acyl-sn-glycerol-3-phosphate acyltransferase epsilon (AGPAT5)
4. Cytidine triphosphate + PA(i-13:0/a-17:0) => CDP-DG(i-13:0/a-17:0) + Pyrophosphate; catalyst: Phosphatidate cytidylyltransferase 2 (CDS2); EC 2.7.7.41
5. CDP-DG(i-13:0/a-17:0) + Glycerol 3-phosphate => Cytidine monophosphate + PGP(i-13:0/a-17:0); catalyst: CDP-diacylglycerol--glycerol-3-phosphate 3-phosphatidyltransferase, mitochondrial (PGS1); EC 2.7.8.5
6. Water + PGP(i-13:0/a-17:0) => PG(i-13:0/a-17:0) + Phosphate; catalyst: Phosphatidylglycerophosphatase and protein-tyrosine phosphatase 1 (PTPMT1)
7. CDP-DG(a-13:0/i-13:0) + PG(i-13:0/a-17:0) => Cytidine monophosphate + CL(i-13:0/a-17:0/a-13:0/i-13:0); catalyst: Cardiolipin synthase (CRLS1)

## Linked pathways
Glycolysis via Dihydroxyacetone phosphate

## Proteins
Phosphatidate cytidylyltransferase 2 (CDS2, O95674); Cardiolipin synthase (CRLS1, Q9UJA2); CDP-diacylglycerol--glycerol-3-phosphate 3-phosphatidyltransferase, mitochondrial (PGS1, Q32NB8); Glycerol-3-phosphate acyltransferase 1, mitochondrial (GPAM, Q9HCL2); Glycerol-3-phosphate dehydrogenase [NAD(+)], cytoplasmic (GPD1, P21695); Phosphatidylglycerophosphatase and protein-tyrosine phosphatase 1 (PTPMT1, Q8WUK0); 1-acyl-sn-glycerol-3-phosphate acyltransferase epsilon (AGPAT5, Q9NUQ2)

## Metabolites
Anteisoheptadecanoyl-CoA; CDP-DG(a-13:0/i-13:0); CDP-DG(i-13:0/a-17:0); CL(i-13:0/a-17:0/a-13:0/i-13:0); Coenzyme A; Cytidine monophosphate; Cytidine triphosphate; Dihydroxyacetone phosphate; Glycerol 3-phosphate; Hydrogen Ion; Isotridecanoyl-CoA; LPA(i-13:0/0:0); NAD; NADH; PA(i-13:0/a-17:0); PG(i-13:0/a-17:0); PGP(i-13:0/a-17:0); Phosphate; Pyrophosphate; Water

## Summary
Cardiolipin (CL) is an important component of the inner mitochondrial membrane where it constitutes about 20% of the total lipid composition. It is essential for the optimal function of numerous enzymes that are involved in mitochondrial energy metabolism. (Wikipedia) Cardiolipin biosynthesis occurs mainly in the mitochondria, but there also exists an alternative synthesis route for CDP-diacylglycerol that takes place in the endoplasmic reticulum. This second route may supplement this pathway. All membrane-localized enzymes are coloured dark green in the image. First, dihydroxyacetone phosphate (or glycerone phosphate) from glycolysis is used by the cytosolic enzyme glycerol-3-phosphate dehydrogenase [NAD(+)] to synthesize sn-glycerol 3-phosphate. Second, the mitochondrial outer membrane enzyme glycerol-3-phosphate acyltransferase esterifies an acyl-group to the sn-1 position of sn-glycerol 3-phosphate to form 1-acyl-sn-glycerol 3-phosphate (lysophosphatidic acid or LPA). Third, the enzyme 1-acyl-sn-glycerol-3-phosphate acyltransferase converts LPA into phosphatidic acid (PA or 1,2-diacyl-sn-glycerol 3-phosphate) by esterifying an acyl-group to the sn-2 position of the glycerol backbone. PA is then transferred to the inner mitochondrial membrane to continue cardiolipin synthesis. Fourth, magnesium-dependent phosphatidate cytidylyltransferase catalyzes the conversion of PA into CDP-diacylglycerol. Fifth, CDP-diacylglycerol--glycerol-3-phosphate 3-phosphatidyltransferase synthesizes phosphatidylglycerophosphate (PGP). Sixth, phosphatidylglycerophosphatase and protein-tyrosine phosphatase dephosphorylates PGP to form phosphatidylglycerol (PG). Last, cardiolipin synthase catalyzes the synthesis of cardiolipin by transferring a phosphatidyl group from a second CDP-diacylglycerol to PG. It requires a divalent metal cation cofactor. Newly synthesized cardiolipins undergo remodeling, a process carried out by the enzyme tafazzin. A mutated tafazzin gene disrupts this post-synthetic remodeling and causes Barth syndrome (BTHS), an X-linked human disease (PMID: 16973164). BTHS patients seem to lack acyl specificity and consequently, many potential cardiolipin species can exist (PMID: 16226238).

## References
PMID 16678169, PMID 21173190, PMID 22409430, PMID 18238778, PMID 16460752, PMID 24549054, PMID 7772607, PMID 14702039, PMID 17974005